Pathway: Cationic antimicrobial peptide (CAMP) resistance - Shewanella sp. JNE2
KEGG pathway shej01503
Organism: Shewanella sp. JNE2 (Prokaryotes > Bacteria > other Gammaproteobacteria > Shewanella)
Derived from the reference map by orthology, which does not show that the pathway is active here.
Class: Human Diseases > Drug resistance: antimicrobial

Cationic antimicrobial peptides (CAMPs) play an important role in host defense against microbial infection and are key components of the innate immune response. These are found among all classes of life ranging from prokaryotes to humans. In addition to the natural peptides, thousands of synthetic variants have been produced. CAMPs weaken the integrity of the bacterial inner and outer membranes and subsequently kill bacterial cells. On the other hand, bacteria have developed a number of mechanisms against CAMPs. These resistance mechanisms include decreased affinity to CAMPs by substitution of anionic cell surface constituents with cationic molecules; biosynthesis and crosslinking of cell envelope components; external trapping mechanisms that bind or neutralize the CAMPs by direct secretion of proteins, or the release of CAMPs binding molecules from the host cell surface; membrane efflux pumps; and production of peptidases.

Interactions and regulation (reference wiring, genes placed by orthology)
- C18G peptide activates MZ182_00510 [phoQ]/MZ182_11310 [phoQ].
- MZ182_00510 [phoQ]/MZ182_11310 [phoQ] activates MZ182_00515 [phoP]/MZ182_11305 [phoP].
- MZ182_07275 [sapA] binds MZ182_07270 [sapB].
- MZ182_01105 [cpxA] activates MZ182_01110 [cpxR].
- MZ182_01110 [cpxR] induces expression of MZ182_17430 [amiABC], MZ182_11865 [dsbA]/MZ182_18980 [dsbA] and MZ182_03755 [PPIA]/MZ182_05950 [PPIA].
- MZ182_07260 [sapD] binds MZ182_07270 [sapB].
- MZ182_07255 [sapF] binds MZ182_07265 [sapC].
- MZ182_08475 [acrA] group (MZ182_08475 [acrA], MZ182_11410 [acrA], MZ182_12425 [acrA], MZ182_14630 [acrA], MZ182_17325 [acrA], MZ182_19835 [acrA]) binds MZ182_08480 [acrB] group (MZ182_08480 [acrB], MZ182_11415 [acrB], MZ182_12430 [acrB], MZ182_14635 [acrB], MZ182_17320 [acrB], MZ182_19830 [acrB]).
- The complex of MZ182_08475 [acrA] group + MZ182_08480 [acrB] group binds tolC/MZ182_02575 [tolC].
- lpxA activates KDO2-lipid A.

Genes
- MZ182_00510: ATP-binding protein [K07637; EC 2.7.13.3]
- MZ182_11310: sensor histidine kinase [K07637; EC 2.7.13.3]
- MZ182_00515: response regulator transcription factor [K07660]
- MZ182_11305: response regulator [K07660]
- MZ182_10505: phosphoethanolamine--lipid A transferase [K03760; EC 2.7.8.43]
- MZ182_10905: phosphoethanolamine--lipid A transferase [K03760; EC 2.7.8.43]
- MZ182_07275: ABC transporter substrate-binding protein [K19226]
- MZ182_07270: ABC transporter permease [K19227]
- MZ182_07265: ABC transporter permease subunit [K19228]
- MZ182_07260: ATP-binding cassette domain-containing protein [K19229]
- MZ182_07255: ATP-binding cassette domain-containing protein [K19230]
- MZ182_01105: ATP-binding protein [K07640; EC 2.7.13.3]
- MZ182_01110: response regulator [K07662]
- MZ182_17430: N-acetylmuramoyl-L-alanine amidase [K01448; EC 3.5.1.28]
- MZ182_11865: thiol:disulfide interchange protein DsbA/DsbL [K03673; EC 1.8.4.15]
- MZ182_18980: thiol:disulfide interchange protein DsbA/DsbL [K03673; EC 1.8.4.15]
- MZ182_03755: peptidylprolyl isomerase [K03767; EC 5.2.1.8]
- MZ182_05950: peptidylprolyl isomerase [K03767; EC 5.2.1.8]
- MZ182_08475: efflux RND transporter periplasmic adaptor subunit [K03585]
- MZ182_11410: efflux RND transporter periplasmic adaptor subunit [K03585]
- MZ182_12425: efflux RND transporter periplasmic adaptor subunit [K03585]
- MZ182_14630: efflux RND transporter periplasmic adaptor subunit [K03585]
- MZ182_17325: efflux RND transporter periplasmic adaptor subunit [K03585]
- MZ182_19835: efflux RND transporter periplasmic adaptor subunit [K03585]
- MZ182_08480: efflux RND transporter permease subunit [K18138]
- MZ182_11415: efflux RND transporter permease subunit [K18138]
- MZ182_12430: efflux RND transporter permease subunit [K18138]
- MZ182_14635: multidrug efflux RND transporter permease subunit [K18138]
- MZ182_17320: efflux RND transporter permease subunit [K18138]
- MZ182_19830: efflux RND transporter permease subunit [K18138]
- MZ182_02575: TolC family protein [K12340]
- tolC (MZ182_03485): outer membrane channel protein TolC [K12340]
- lpxA (MZ182_06505): acyl-ACP--UDP-N-acetylglucosamine O-acyltransferase [K00677; EC 2.3.1.129]
